One subsystem of bin_35_metaspades (gzampieri/coco_paper), a genome-scale metabolic model of an organism or community that the file does not name: 8 reactions and 7 genes.
The model file names no subsystems; reactions are grouped by the subsystem or pathway that their identifiers have in BiGG, VMH, KEGG or MetaCyc, so a group may be only a fragment of its pathway.

1. 6-phosphogluconate dehydratase, EC 4.2.1.12
   6-Phospho-D-gluconate -> 2-Dehydro-3-deoxy-D-gluconate 6-phosphate + H2O  (cytosol)

2. 2-dehydro-3-deoxy-phosphogluconate aldolase, EC 4.1.2.55
   2-Dehydro-3-deoxy-D-gluconate 6-phosphate -> Glyceraldehyde 3-phosphate + Pyruvate  (cytosol)
   Genes: bin_35_metaspades__2_360

3. Transaldolase, EC 2.2.1.2
   Glyceraldehyde 3-phosphate + Sedoheptulose 7-phosphate <-> D-Erythrose 4-phosphate + D-Fructose 6-phosphate  (cytosol)
   Genes: bin_35_metaspades__4_40

4. Sedoheptulose 1,7-bisphosphate D-glyceraldehyde-3-phosphate-lyase, EC 4.1.2.13
   Sedoheptulose 1,7-bisphosphate <-> Dihydroxyacetone phosphate + D-Erythrose 4-phosphate  (cytosol)

5. Transketolase, EC 2.2.1.1
   D-Erythrose 4-phosphate + D-Xylulose 5-phosphate <-> D-Fructose 6-phosphate + Glyceraldehyde 3-phosphate  (cytosol)
   Genes: bin_35_metaspades__1_287 or bin_35_metaspades__1_434 or (bin_35_metaspades__1_434 and bin_35_metaspades__1_435)

6. Transketolase, EC 2.2.1.1
   Alpha-D-Ribose 5-phosphate + D-Xylulose 5-phosphate <-> Glyceraldehyde 3-phosphate + Sedoheptulose 7-phosphate  (cytosol)
   Genes: bin_35_metaspades__1_287 or bin_35_metaspades__1_434 or (bin_35_metaspades__1_434 and bin_35_metaspades__1_435)

7. Phosphofructokinase (s7p), EC 2.7.1.11
   ATP + Sedoheptulose 7-phosphate -> ADP + H+ + Sedoheptulose 1,7-bisphosphate  (cytosol)
   Genes: bin_35_metaspades__1_452

8. Ribulose 5-phosphate 3-epimerase, EC 5.1.3.1
   D-Ribulose 5-phosphate <-> D-Xylulose 5-phosphate  (cytosol)
   Genes: bin_35_metaspades__2_417

Genes: bin_35_metaspades__2_360, bin_35_metaspades__1_452, bin_35_metaspades__2_417, bin_35_metaspades__4_40, bin_35_metaspades__1_287, bin_35_metaspades__1_434, bin_35_metaspades__1_435

Subsystem: Pentose phosphate pathway